Model Exported from COBRA Toolbox (hongzhonglu/yeast_GEM_multi_omics_analysis): Phenylalanine, tyrosine and tryptophan biosynthesis
Organism: Saccharomyces cerevisiae S288C
20 reactions and 14 genes.

- D-erythrose 4-phosphate + H2O + phosphoenolpyruvate => 7-phospho-2-dehydro-3-deoxy-D-arabino-heptonic acid + phosphate in the cytoplasm. 2-deoxy-D-arabino-heptulosonate 7-phosphate synthetase, encoded by ARO3 [YDR035W] or ARO4 [YBR249C].
- 7-phospho-2-dehydro-3-deoxy-D-arabino-heptonic acid => 3-dehydroquinate + phosphate in the cytoplasm. 3-dehydroquinate synthase, encoded by ARO1 [YDR127W].
- 3-dehydroquinate => 3-dehydroshikimate + H2O in the cytoplasm. 3-dehydroquinate dehydratase, encoded by ARO1 [YDR127W].
- 3-dehydroshikimate + H+ + NADPH => NADP(+) + shikimate in the cytoplasm. shikimate dehydrogenase, encoded by ARO1 [YDR127W].
- NADP(+) + prephenate => 3-(4-hydroxyphenyl)pyruvate + CO2 + NADPH in the cytoplasm. prephenate dehydrogenase (NADP), encoded by TYR1 [YBR166C].
- 3-(4-hydroxyphenyl)pyruvate + L-alanine <=> L-tyrosine + pyruvate in the cytoplasm. tyrosine transaminase, encoded by ARO9 [YHR137W].
- L-phenylalanine + pyruvate <=> keto-phenylpyruvate + L-alanine in the cytoplasm. phenylalanine transaminase, encoded by ARO9 [YHR137W]. MetaNetX ID curated (PR #220) | KEGG ID curated (PR #220)
- 2-oxoglutarate + L-phenylalanine <=> keto-phenylpyruvate + L-glutamate in the cytoplasm. phenylalanine transaminase, encoded by ARO8 [YGL202W]. MetaNetX ID curated (PR #220)
- keto-phenylpyruvate + L-tryptophan => indole-3-pyruvate + L-phenylalanine in the cytoplasm. tryptophan transaminase, encoded by ARO9 [YHR137W].
- ATP + shikimate => 3-phosphoshikimic acid + ADP + H+ in the cytoplasm. shikimate kinase, encoded by ARO1 [YDR127W].
- 3-phosphoshikimic acid + phosphoenolpyruvate => 5-O-(1-carboxyvinyl)-3-phosphoshikimic acid + phosphate in the cytoplasm. 3-phosphoshikimate 1-carboxyvinyltransferase, encoded by ARO1 [YDR127W].
- 5-O-(1-carboxyvinyl)-3-phosphoshikimic acid => chorismate + phosphate in the cytoplasm. chorismate synthase, encoded by ARO2 [YGL148W].
- chorismate + L-glutamine => anthranilate + H+ + L-glutamate + pyruvate in the cytoplasm. anthranilate synthase, encoded by TRP2 [YER090W] and TRP3 [YKL211C].
- anthranilate + PRPP => diphosphate + N-(5-phospho-beta-D-ribosyl)anthranilate in the cytoplasm. anthranilate phosphoribosyltransferase, encoded by TRP4 [YDR354W].
- N-(5-phospho-beta-D-ribosyl)anthranilate => 1-(2-carboxyphenylamino)-1-deoxy-D-ribulose 5-phosphate in the cytoplasm. phosphoribosylanthranilate isomerase, encoded by TRP1 [YDR007W].
- 1-(2-carboxyphenylamino)-1-deoxy-D-ribulose 5-phosphate + H+ => 1-C-(indol-3-yl)glycerol 3-phosphate + CO2 + H2O in the cytoplasm. indole-3-glycerol-phosphate synthase, encoded by TRP3 [YKL211C].
- 1-C-(indol-3-yl)glycerol 3-phosphate + L-serine => glyceraldehyde 3-phosphate + H2O + L-tryptophan in the cytoplasm. tryptophan synthase (indoleglycerol phosphate), encoded by TRP5 [YGL026C].
- 2-oxoglutarate + L-tryptophan => indole-3-pyruvate + L-glutamate in the cytoplasm. tryptophan transaminase, encoded by ARO8 [YGL202W].
- chorismate => prephenate in the cytoplasm. chorismate mutase, encoded by ARO7 [YPR060C].
- H+ + prephenate => CO2 + H2O + keto-phenylpyruvate in the cytoplasm. prephenate dehydratase, encoded by PHA2 [YNL316C]. MetaNetX ID curated (PR #220)

Genes: ARO3, ARO4, ARO1, TRP4, TRP2, TRP3, ARO7, ARO2, ARO8, TRP1, PHA2, TYR1, TRP5, ARO9